Generated by homology with MetaCyc database (JunGeng/Microbiota-D3): folate transformations II
Organism: Lactobacillus gasseri ATCC 33323 = JCM 1131
6 reactions and 4 genes.

1. serine hydroxymethyltransferase;5,10-methylenetetrahydrofolate:glycine hydroxymethyltransferase, EC 2.1.2.1
   L-serine + H4PteGlun <=> glycine + (-)CH2H4folate + H2O  (system)
   Genes: glyA

2. dTMP synthase;thymidylate synthase;5,10-methylenetetrahydrofolate:dUMP C-methyltransferase, EC 2.1.1.45
   dUMP + (-)CH2H4folate => DIHYDROFOLATE-GLU-N + dTMP  (system)
   Genes: LGAS_RS04085

3. NADP-dependent methylene tetrahydrofolate dehydrogenase;NADP+-dependent methylenetetrahydrofolate dehydrogenase;NADP-dependent methylenetetrahydrofolate dehydrogenase;5,10-methylenetetrahydrofolate:NADP+ oxidoreductase, EC 1.5.1.5
   (-)CH2H4folate + NADP+ <=> 5-10-METHENYL-THF-GLU-N + NADPH  (system)
   Genes: LGAS_RS03690

4. 5,10-methenyltetrahydrofolate hydrolase
   5-10-METHENYL-THF-GLU-N + H2O => N5-Formyl-THF-Glu-N + H+  (system)
   Genes: glyA

5. methenyl tetrahydrofolate cyclohydrolase;methenyltetrahydrofolate cyclohydrolase;5,10-methenyltetrahydrofolate 5-hydrolase (decyclizing);5,10-methenyl-tetrahydropteroyl-[gamma-Glu] 5-hydrolase (decyclizing), EC 3.5.4.9
   5-10-METHENYL-THF-GLU-N + H2O <=> FORMYL-THF-GLU-N + H+  (system)
   Genes: LGAS_RS03690

6. formate--tetrahydrofolate ligase;formate:tetrahydrofolate ligase;formyltetrahydrofolate synthetase;formate:tetrahydropteroylpolyglutamate ligase;formate-tetrahydrofolate ligase, EC 6.3.4.3
   ATP + formate + H4PteGlun <=> ADP + FORMYL-THF-GLU-N + phosphate  (system)
   Genes: WP_003655210.1

Genes: glyA, WP_003655210.1, LGAS_RS04085, LGAS_RS03690